AGORA2 Helicobacter pylori Hp P 28b: Aminosugar metabolism
Organism: Helicobacter pylori Hp P 28b
8 reactions and 11 genes.
Reactions are grouped by the subsystem they have in other AGORA2 strains.

1. Phosphoacetylglucosamine Mutase (ACGAMPM), EC 5.4.2.3
   N-acetyl-D-glucosamine 6-phosphate(2-) <-> N-Acetyl-D-glucosamine 1-phosphate  (cytoplasm)
   Genes: AYS38_RS05600 or WP_001172154.1

2. UDP-N-Acetylglucosamine Diphosphorylase (UAGDP), EC 2.7.7.23
   N-Acetyl-D-glucosamine 1-phosphate + proton + UTP -> Diphosphate + UDP-N-acetyl-alpha-D-glucosamine(2-)  (cytoplasm)
   Genes: 992114.3.643_5_4.peg

3. UDP-N-Acetylglucosamine 4-Epimerase (UAG4E), EC 5.1.3.7
   UDP-N-acetyl-alpha-D-glucosamine(2-) <-> UDP-N-acetyl-D-galactosamine(2-)  (cytoplasm)
   Genes: WP_001186104.1 or AYS38_RS03340

4. UDP-N-acetylglucosamine acyltransferase (UAGAAT), EC 2.3.1.129
   (R)-3-Hydroxytetradecanoyl-[acyl-carrier protein] + UDP-N-acetyl-alpha-D-glucosamine(2-) <-> acyl carrier protein + UDP-3-O-(3-hydroxytetradecanoyl)-N-acetylglucosamine  (cytoplasm)
   Genes: WP_000034133.1 or AYS38_RS07020

5. UDP-N-acetylglucosamine 1-carboxyvinyltransferase (EC 2.5.1.7) (UAGCVT_r)
   Phosphoenolpyruvate + UDP-N-acetyl-alpha-D-glucosamine(2-) <-> hydrogenphosphate + UDP-N-acetyl-3-O-(1-carboxyvinyl)-D-glucosamine  (cytoplasm)
   Genes: WP_000346548.1 or AYS38_RS02940

6. CMP Sialic Acid Synthase (CMPSAS), EC 2.7.7.43
   N-acetylneuraminate + CTP -> CMP-N-acetyl-beta-neuraminate(2-) + Diphosphate  (cytoplasm)
   Genes: AYS38_RS01580

7. UDPglucosamine 4-epimerase (G4E)
   UDP-glucosamine <-> UDP-galactosamine  (cytoplasm)
   Genes: WP_001186104.1 or AYS38_RS03340

8. Glutamine-Fructose-6-Phosphate Transaminase (GF6PTA), EC 2.6.1.16
   D-Fructose 6-phosphate + L-glutamine -> D-Glucosamine 6-phosphate + L-glutamate  (cytoplasm)
   Genes: 992114.3.1405.peg